Nucleotide sugar metabolism in Escherichia coli 99 0816
Subsystem of AGORA2 Escherichia coli 99 0816, a genome-scale metabolic model of Escherichia coli 99 0816, version 2.01. It holds 6 reactions and 11 genes.

- D-Glucose 1-phosphate + GTP + proton → GDP-glucose + Diphosphate in the cytosol. GTP:alpha-D-glucose-1-phosphate guanylyltransferase, encoded by BC70_RS11370 or WP_000011613.1.
- CDP-3,6-dideoxy-D-glucose ⇌ CDP-3,6-dideoxy-D-mannose in the cytosol. CDP-3,6-dideoxy-D-glucose 2-epimerase, encoded by BC70_RS03200 or WP_000866672.1.
- ADP + D-Glucose 1-phosphate + proton ⇌ ADP alpha-D-glucoside(2-) + hydrogenphosphate in the cytosol. ADP:glucose-1-phosphate adenylyltransferase, encoded by WP_001090366.1.
- dTTP + D-Glucose 1-phosphate + proton → dTDP-glucose(2-) + Diphosphate in the cytosol. Glucose-1-Phosphate Thymidylyltransferase (EC 2.7.7.24), encoded by BC70_RS03185 or WP_000676061.1.
- dTDP-glucose(2-) → dTDP-4-dehydro-6-deoxy-alpha-D-glucose(2-) + Water in the cytosol. DTDPglucose 4, 6-Dehydratase (EC 4.2.1.46), encoded by WP_001226597.1 or BC70_RS03190.
- ATP + alpha-D-Ribose 5-phosphate ⇌ ADP + proton + D-Ribose 1,5-bisphosphate in the cytosol. ATP:D-ribose-5-phosphate 1-phosphotransferase, encoded by WP_000068079.1 or BC70_RS16380.

Genes: BC70_RS11370, WP_000011613.1, BC70_RS03200, WP_000866672.1, WP_001090366.1, BC70_RS03185, WP_000676061.1, WP_000068079.1, BC70_RS16380, WP_001226597.1, BC70_RS03190